Pathway: Atrazine degradation - Rhodopseudomonas palustris CGA009
KEGG pathway rpa00791
Organism: Rhodopseudomonas palustris CGA009 (Prokaryotes > Bacteria > Alphaproteobacteria > Rhodopseudomonas)
Genes are placed on KEGG's reference pathway by orthology. The organism may not use every step.
Class: Metabolism > Xenobiotics biodegradation and metabolism

Reactions:
  Urea => CO2. Urea + H2O <=> CO2 + 2 Ammonia (R00131, EC 3.5.1.5). Catalysed by urease subunit alpha: ureC (TX73_018970); urease subunit beta: TX73_018980; urease subunit gamma: TX73_018985.
  Urea => Urea-1-carboxylate. ATP + Urea + HCO3- <=> ADP + Orthophosphate + Urea-1-carboxylate (R00774, EC 6.3.4.6). Catalysed by urea/guanidine carboxylase: uca (TX73_007210).
  Urea-1-carboxylate => CO2. Urea-1-carboxylate + H2O <=> 2 CO2 + 2 Ammonia (R00005, EC 3.5.1.54). Catalysed by allophanate hydrolase: atzF (TX73_007205), atzF (TX73_007530).
  Urea => HCO3-. Urea + 2 H2O <=> HCO3- + 2 Ammonia (R13420, EC 3.5.1.5). Catalysed by urease subunit alpha: ureC; urease subunit beta: TX73_018980; urease subunit gamma: TX73_018985.
  1-Carboxybiuret => Urea-1,3-dicarboxylate. 1-Carboxybiuret + H2O <=> Urea-1,3-dicarboxylate + Ammonia (R12333, EC 3.5.1.131). Catalysed by 1-carboxybiuret hydrolase: TX73_007545.
  Biuret => Urea-1-carboxylate. Biuret + H2O <=> Urea-1-carboxylate + Ammonia (R05563, EC 3.5.1.84). Catalysed by biuret amidohydrolase: TX73_013670.
  ATP + Guanidine + HCO3- <=> ADP + Orthophosphate + Carboxyguanidine (R13626, EC 6.3.4.26). Catalysed by urea/guanidine carboxylase: uca.
  Carboxyguanidine + H2O <=> Urea-1-carboxylate + Ammonia (R13628, EC 3.5.1.140). Catalysed by carboxyguanidine deiminase: TX73_007220; carboxyguanidine deiminase: TX73_007215.

Compounds on the reference map, across all species:
CO2; Urea; Urea-1-carboxylate; Cyanamide; Atrazine; Hydroxyatrazine; N-Isopropylammelide; Cyanuric acid; Biuret; Deisopropylatrazine; Deisopropylhydroxyatrazine; N-Ethylammelide; Deethylatrazine; Deisopropyldeethylatrazine; Ammeline; Ammelide; 2-Chloro-4-hydroxy-6-amino-1,3,5-triazine; Melamine; Cyromazine; N-Cyclopropylammeline; N-Cyclopropylammelide; 1-Carboxybiuret; Urea-1,3-dicarboxylate
